Generated by homology with MetaCyc database (JunGeng/Microbiota-D3): glycolysis I (from glucose 6-phosphate)
Organism: Streptococcus salivarius
9 reactions and 9 genes.

reaction | equation | compartment | EC | gene rule | PMID
RXN-15513: 2,3-bisphosphoglycerate-dependent phosphoglycerate mutase | 2-phospho-D-glycerate <-> 3-phospho-D-glycerate | system | 5.4.2.11 | WP_002884137.1 | -
PHOSGLYPHOS-RXN: phosphoglycerate kinase;3-phosphoglycerate kinase | ATP + 3-phospho-D-glycerate <-> ADP + 3-phospho-D-glyceroyl-phosphate | system | 2.7.2.3 | WP_002884739.1 | -
GAPOXNPHOSPHN-RXN: glyceraldehyde-3-phosphate dehydrogenase;NAD-dependent glyceraldehyde-3-phosphate dehydrogenase;NAD+-dependent glyceraldehyde-3-phosphate dehydrogenase;glyceraldehyde 3-phosphate dehydrogenase | D-glyceraldehyde 3-phosphate + NAD+ + phosphate <-> 3-phospho-D-glyceroyl-phosphate + NADH + H+ | system | 1.2.1.12 | WP_002884461.1 | -
2PGADEHYDRAT-RXN: enolase;phosphoglycerate enolase;phosphopyruvate hydratase | 2-phospho-D-glycerate <-> phosphoenolpyruvate + H2O | system | 4.2.1.11 | WP_002886048.1 | -
PEPDEPHOS-RXN: pyruvate kinase | ADP + phosphoenolpyruvate + H+ -> ATP + pyruvate | system | 2.7.1.40 | WP_002884118.1 | -
PGLUCISOM-RXN: phosphohexose isomerase;phosphoglucose isomerase;glucose-6-phosphate isomerase;Glucose-6-phosphate isomerase;glucose 6-phosphate isomerase | D-glucose-6-phosphate <-> beta-D-fructofuranose 6-phosphate | system | 5.3.1.9 | WP_002883580.1 | -
6PFRUCTPHOS-RXN: 6-phosphofructokinase;6-phosphofructose kinase | ATP + beta-D-fructofuranose 6-phosphate -> ADP + beta-D-fructose 1,6-bisphosphate + H+ | system | 2.7.1.11 | WP_038675844.1 | -
F16ALDOLASE-RXN: fructose-bisphosphate aldolase;fructose-1,6-bisphosphate aldolase;D-fructose-1,6-bisphosphate D-glyceraldehyde-3-phosphate-lyase (glycerone-phosphate-forming);fructose bisphosphate aldolase;D-fructose 1,6-bisphosphate aldolase | beta-D-fructose 1,6-bisphosphate <-> glycerone phosphate + D-glyceraldehyde 3-phosphate | system | 4.1.2.13 | WP_038676880.1 | -
TRIOSEPISOMERIZATION-RXN: triose phosphate isomerase;D-glyceraldehyde-3-phosphate aldose-ketose-isomerase;triosephosphate isomerase;triose-phosphate isomerase | D-glyceraldehyde 3-phosphate <-> glycerone phosphate | system | 5.3.1.1 | WP_002885895.1 | -

Genes: WP_002884137.1, WP_002884461.1, WP_038676880.1, WP_038675844.1, WP_002886048.1, WP_002885895.1, WP_002884739.1, WP_002883580.1, WP_002884118.1